SRR9220742.asm1 (Gibbons-Lab/2021_microbiome_course_data): Pyruvate metabolism
Organism: an organism or community that the file does not name
11 reactions and 14 genes.
The model file names no subsystems; reactions are grouped by the subsystem or pathway that their identifiers have in BiGG, VMH, KEGG or MetaCyc, so a group may be only a fragment of its pathway.

reaction | equation | compartment | EC | gene rule | PMID
Acetate kinase | Acetate + ATP <-> Acetyl phosphate + ADP | cytosol | 2.7.2.1, 2.7.2.15 | k141_23_333 or k141_23_523 | -
Phosphotransacetylase | Acetyl-CoA + Phosphate <-> Acetyl phosphate + CoA | cytosol | 2.3.1.8 | k141_23_334 | -
Alcohol dehydrogenase (L-lactaldehyde) | L-Lactaldehyde + NAD+ <-> H+ + Methylglyoxal + NADH | cytosol | 1.1.1.21, 1.1.1.6, 1.1.1.78 | k141_23_149 | -
Aldose reductase (acetol) | Acetol cytosol + H+ + NADPH -> (S)-Propane-1,2-diol + NADP+ | cytosol | - | k141_19_154 or k141_22_5 | -
Lactate racemase | L-Lactate <-> D-Lactate | cytosol | 5.1.2.1 | k141_31_175 | -
D-lactate dehydrogenase | D-Lactate + NAD+ <-> H+ + NADH + Pyruvate | cytosol | 1.1.1.28 | k141_19_168 or k141_19_509 | -
Pyruvate formate lyase | CoA + Pyruvate -> Acetyl-CoA + Formate | cytosol | 2.3.1.54 | k141_31_56 or (k141_31_55 and k141_31_56) | -
Acetaldehyde dehydrogenase (acetylating) | Acetaldehyde + CoA + NAD+ <-> Acetyl-CoA + H+ + NADH | cytosol | 1.2.1.10 | k141_19_154 or k141_23_533 | -
Sodium transport out via ABC system | ATP [cytosol] + H2O [cytosol] + Sodium [cytosol] -> ADP [cytosol] + H+ [cytosol] + Sodium [extracellular space] + Phosphate [cytosol] | several | 3.6.3.15, 3.6.3.7 | k141_31_107 | -
Alcohol dehydrogenase  reverse rxn  acetaldehyde   ethanol | Acetaldehyde + H+ + NADH <-> Ethanol + NAD+ | cytosol | 1.1.1.1, 1.1.1.71 | k141_19_68 or k141_23_149 | -
Alcohol dehydrogenase (ethanol) | Ethanol + NAD+ <-> Acetaldehyde + H+ + NADH | cytosol | 1.1.1.1, 1.1.1.71 | k141_19_154 or k141_19_68 or k141_23_149 or k141_23_533 | -